Pyrimidine metabolism in Roseobacter litoralis Och 149
Subsystem of KBase model GCF_000154785.2, a genome-scale metabolic model of Roseobacter litoralis Och 149. It holds 47 reactions and 42 genes.
The model file names no subsystems; reactions are grouped by the subsystem or pathway that their identifiers have in BiGG, VMH, KEGG or MetaCyc, so a group may be only a fragment of its pathway.

1. ATP:CMP phosphotransferase, EC 2.7.4.14, 2.7.4.25
   ATP + CMP + H+ ⇌ ADP + CDP  (cytosol)
   Genes: RLO149_RS02560
   KEGG R00512

2. ATP:CDP phosphotransferase, EC 2.7.4.6
   ATP + CDP ⇌ ADP + CTP  (cytosol)
   Genes: RLO149_RS11345
   KEGG R00570

3. UTP:ammonia ligase(ADP-forming), EC 6.3.4.2
   ATP + NH3 + UTP ⇌ ADP + Phosphate + CTP + 2 H+  (cytosol)
   Genes: RLO149_RS04825
   KEGG R00571

4. CTP aminohydrolase, EC 3.5.4.13
   H2O + CTP + H+ → NH3 + UTP  (cytosol)
   Genes: RLO149_RS11585
   KEGG R00568

5. UTP:L-glutamine amido-ligase (ADP-forming), EC 6.3.4.2
   H2O + ATP + L-Glutamine + UTP → ADP + Phosphate + L-Glutamate + CTP + 2 H+  (cytosol)
   Genes: RLO149_RS04825
   KEGG R00573

6. 2'-Deoxyuridine 5'-triphosphate:oxydized-thioredoxin 2'-oxidoreductase, EC 1.17.4.2
   CTP + trdrd → H2O + dCTP + trdox  (cytosol)
   KEGG R02022

7. ATP:dCDP phosphotransferase, EC 2.7.4.6
   ATP + dCDP ⇌ ADP + dCTP  (cytosol)
   Genes: RLO149_RS11345
   KEGG R02326

8. dCTP aminohydrolase, EC 3.5.4.13
   H2O + H+ + dCTP → NH3 + dUTP  (cytosol)
   Genes: RLO149_RS11585
   KEGG R02325

9. ATP:dUDP phosphotransferase, EC 2.7.4.6
   ATP + dUDP ⇌ ADP + dUTP  (cytosol)
   Genes: RLO149_RS11345
   KEGG R02331

10. dUTP nucleotidohydrolase, EC 3.6.1.19, 3.6.1.23
   H2O + dUTP → PPi + 2 H+ + dUMP  (cytosol)
   Genes: RLO149_RS17400
   KEGG R02100

11. ATP:deoxyuridine 5'-phosphotransferase, EC 2.7.1.21
   ATP + Deoxyuridine ⇌ ADP + H+ + dUMP  (cytosol)
   Genes: RLO149_RS13105
   KEGG R02099

12. 2'-Deoxyuridine 5'-monophosphate phosphohydrolase, EC 3.1.3.5
   H2O + dUMP → Phosphate + Deoxyuridine  (cytosol)
   Genes: RLO149_RS02360 or (RLO149_RS15855 and RLO149_RS11985)
   KEGG R02102

13. deoxyuridine:orthophosphate 2-deoxy-D-ribosyltransferase, EC 2.4.2.1, 2.4.2.23, 2.4.2.3
   Phosphate + Deoxyuridine ⇌ Uracil + deoxyribose-1-phosphate  (cytosol)
   Genes: RLO149_RS14950
   KEGG R02484

14. uracil hydro-lyase (adding D-ribose 5-phosphate;pseudouridine-5'-phosphate-forming), EC 3.2.-.-, 4.2.1.70
   Uracil + ribose-5-phosphate → H2O + Pseudouridine 5'-phosphate  (cytosol)
   Genes: (RLO149_RS18880 and RLO149_RS05840) or (RLO149_RS14125 and RLO149_RS05455 and RLO149_RS16230 and RLO149_RS08755 and RLO149_RS18955)
   KEGG R01055

15. UMP:diphosphate phospho-alpha-D-ribosyltransferase, EC 2.4.2.9
   Uracil + PRPP → PPi + H+ + UMP  (cytosol)
   Genes: RLO149_RS02265
   KEGG R00966

16. Uridine 5'-monophosphate phosphohydrolase, EC 3.1.3.5
   H2O + UMP → Phosphate + Uridine  (cytosol)
   Genes: RLO149_RS02360
   KEGG R00963

17. ATP:UMP phosphotransferase, EC 2.7.4.14, 2.7.4.22, 2.7.4.4
   ATP + H+ + UMP → ADP + UDP  (cytosol)
   KEGG R00158

18. 5,6-Dihydrouracil:NADP+ oxidoreductase, EC 1.3.1.2
   NADP + Hydrouracil ⇌ NADPH + H+ + Uracil  (cytosol)
   Genes: RLO149_RS11315
   KEGG R00978

19. thymidine:phosphate deoxy-alpha-D-ribosyltransferase, EC 2.4.2.2, 2.4.2.4
   Phosphate + Thymidine ⇌ Thymine + deoxyribose-1-phosphate  (cytosol)
   Genes: RLO149_RS15435 and RLO149_RS02255
   KEGG R01570

20. 5,6-Dihydrothymine:NADP+ oxidoreductase, EC 1.3.1.2
   NADP + Dihydrothymine ⇌ NADPH + H+ + Thymine  (cytosol)
   Genes: RLO149_RS11315
   KEGG R01415

21. 5,10-Methylenetetrahydrofolate:dUMP C-methyltransferase, EC 2.1.1.45
   5-10-Methylenetetrahydrofolate + dUMP → dTMP + Dihydrofolate  (cytosol)
   Genes: RLO149_RS04680
   KEGG R02101

22. Thymidylate 5'-phosphohydrolase, EC 3.1.3.35, 3.1.3.5
   H2O + dTMP → Phosphate + Thymidine  (cytosol)
   Genes: RLO149_RS02360
   KEGG R01569

23. ATP:thymidine 5'-phosphotransferase, EC 2.7.1.21
   ATP + Thymidine ⇌ ADP + H+ + dTMP  (cytosol)
   Genes: RLO149_RS13105
   KEGG R01567

24. ATP:dTMP phosphotransferase, EC 2.7.4.12, 2.7.4.13, 2.7.4.9
   ATP + H+ + dTMP ⇌ ADP + dTDP  (cytosol)
   Genes: RLO149_RS12935
   KEGG R02094

25. ATP:dTDP phosphotransferase, EC 2.7.4.6
   ATP + dTDP ⇌ ADP + TTP  (cytosol)
   Genes: RLO149_RS11345
   KEGG R02093

26. NADPH:oxidized-thioredoxin oxidoreductase, EC 1.6.4.5, 1.8.1.9
   NADPH + H+ + trdox ⇌ NADP + trdrd  (cytosol)
   Genes: RLO149_RS13160 and RLO149_RS20960
   KEGG R02016

27. ATP:UDP phosphotransferase, EC 2.7.4.6
   ATP + UDP ⇌ ADP + UTP  (cytosol)
   Genes: RLO149_RS11345
   KEGG R00156

28. ATP:dCMP phosphotransferase, EC 2.7.4.14, 2.7.4.25
   ATP + H+ + dCMP ⇌ ADP + dCDP  (cytosol)
   Genes: RLO149_RS02560
   KEGG R01665

29. 2'-Deoxycytidine 5'-monophosphate phosphohydrolase, EC 3.1.3.-, 3.1.3.5
   H2O + dCMP → Phosphate + Deoxycytidine  (cytosol)
   Genes: RLO149_RS02360
   KEGG R01664

30. Deoxycytidine aminohydrolase, EC 3.5.4.14, 3.5.4.5
   H2O + H+ + Deoxycytidine → NH3 + Deoxyuridine  (cytosol)
   Genes: RLO149_RS02250
   KEGG R02485

31. Cytosine aminohydrolase, EC 3.5.4.1
   H2O + H+ + Cytosine → NH3 + Uracil  (cytosol)
   Genes: RLO149_RS16965 and RLO149_RS10195
   KEGG R00974

32. Orotidine-5'-phosphate:diphosphate phospho-alpha-D-ribosyl-transferase, EC 2.4.2.10
   PRPP + Orotate → PPi + H+ + Orotidylic acid  (cytosol)
   Genes: RLO149_RS11925
   KEGG R01870

33. orotidine-5'-phosphate carboxy-lyase (UMP-forming), EC 4.1.1.23
   H+ + Orotidylic acid → CO2 + UMP  (cytosol)
   Genes: RLO149_RS18545
   KEGG R00965

34. (S)-Dihydroorotate amidohydrolase, EC 3.5.2.3
   H2O + S-Dihydroorotate ⇌ H+ + N-Carbamoyl-L-aspartate  (cytosol)
   Genes: RLO149_RS11920 and RLO149_RS17930 and RLO149_RS17925 and RLO149_RS13555
   KEGG R01993

35. 2',3'-Cyclic CMP 3'-nucleotidohydrolase, EC 3.1.4.16
   H2O + 2',3'-Cyclic CMP → H+ + 3'-CMP  (cytosol)
   Genes: RLO149_RS17135
   KEGG R03929

36. Cytidine-5'-monophosphate phosphohydrolase, EC 3.1.3.5, 3.1.3.91
   H2O + CMP → Phosphate + Cytidine  (cytosol)
   Genes: RLO149_RS02360
   KEGG R00511

37. ITP:cytidine 5'-phosphotransferase, EC 2.7.1.48
   ITP + Cytidine ⇌ CMP + H+ + IDP  (cytosol)
   Genes: RLO149_RS02560
   KEGG R00962

38. Cytidine aminohydrolase, EC 3.5.4.5
   H2O + H+ + Cytidine → NH3 + Uridine  (cytosol)
   Genes: RLO149_RS02250
   KEGG R01878

39. 2',3'-Cyclic UMP 3'-nucleotidohydrolase, EC 3.1.4.16
   H2O + 2',3'-Cyclic UMP → H+ + 3'-UMP  (cytosol)
   Genes: RLO149_RS17135
   KEGG R03538

40. 5-Methylcytosine aminohydrolase, EC 3.5.4.1
   H2O + H+ + 5-Methylcytosine → NH3 + Thymine  (cytosol)
   Genes: RLO149_RS16965 and RLO149_RS10195
   KEGG R01411

41. P1,P4-bis(5'-uridyl)-tetraphosphate uridylohydrolase, EC 3.6.1.17
   H2O + UppppU → UTP + H+ + UMP  (cytosol)
   Genes: RLO149_RS00680
   KEGG R00969

42. hydrogen-carbonate:L-glutamine amido-ligase (ADP-forming, carbamate-phosphorylating), EC 6.3.5.5
   H2O + 2 ATP + L-Glutamine + H2CO3 → 2 ADP + Phosphate + L-Glutamate + 2 H+ + Carbamoylphosphate  (cytosol)
   Genes: RLO149_RS13080 and RLO149_RS05100
   KEGG R00575

43. Carbamoyl-phosphate:L-aspartate carbamoyltransferase, EC 2.1.3.2
   L-Aspartate + Carbamoylphosphate → Phosphate + H+ + N-Carbamoyl-L-aspartate  (cytosol)
   Genes: RLO149_RS13545
   KEGG R01397

44. 5,6-Dihydrouracil amidohydrolase, EC 3.5.2.2
   H2O + Hydrouracil → H+ + 3-Ureidopropanoate  (cytosol)
   Genes: RLO149_RS11300 and RLO149_RS08245
   KEGG R02269

45. N-Carbamoyl-beta-alanine amidohydrolase, EC 3.5.1.6
   H2O + 2 H+ + 3-Ureidopropanoate → CO2 + NH3 + beta-Alanine  (cytosol)
   Genes: RLO149_RS11305
   KEGG R00905

46. 5,6-Dihydrothymine amidohydrolase, EC 3.5.2.2
   H2O + Dihydrothymine → H+ + 3-Ureidoisobutyrate  (cytosol)
   Genes: RLO149_RS08245 and RLO149_RS11300
   KEGG R03055

47. 3-Ureidoisobutyrate amidohydrolase, EC 3.5.1.6
   H2O + 2 H+ + 3-Ureidoisobutyrate → CO2 + NH3 + 3-Aminoisobutanoate  (cytosol)
   Genes: RLO149_RS11305
   KEGG R04666

Genes: RLO149_RS02560, RLO149_RS11345, RLO149_RS11305, RLO149_RS02360, RLO149_RS18545, RLO149_RS16965, RLO149_RS10195, RLO149_RS11925, RLO149_RS11920, RLO149_RS17930, RLO149_RS17925, RLO149_RS13555, RLO149_RS17135, RLO149_RS15435, RLO149_RS02255, RLO149_RS13105, RLO149_RS18880, RLO149_RS05840, RLO149_RS14125, RLO149_RS05455, RLO149_RS16230, RLO149_RS08755, RLO149_RS18955, RLO149_RS02265, RLO149_RS04825, RLO149_RS13545, RLO149_RS00680, RLO149_RS11585, RLO149_RS13080, RLO149_RS05100, RLO149_RS02250, RLO149_RS11300, RLO149_RS08245, RLO149_RS11315, RLO149_RS15855, RLO149_RS11985, RLO149_RS14950, RLO149_RS17400, RLO149_RS12935, RLO149_RS13160, RLO149_RS20960, RLO149_RS04680